SRR9205696.asm1 (Gibbons-Lab/2021_microbiome_course_data): Fatty acid synthesis
Organism: an organism or community that the file does not name
4 reactions and 6 genes.
The model file names no subsystems; reactions are grouped by the subsystem or pathway that their identifiers have in BiGG, VMH, KEGG or MetaCyc, so a group may be only a fragment of its pathway.

1. Fatty acid biosynthesis (n-C14:1)
   Dodecanoyl-ACP (n-C12:0ACP) + 2 H+ + Malonyl-[acyl-carrier protein] + NADPH -> Acyl carrier protein + CO2 + H2O + NADP+ + Cis-tetradec-7-enoyl-[acyl-carrier protein] (n-C14:1)  (cytosol)
   Genes: (k141_11_20 and k141_18_22 and k141_47_127) or (k141_11_20 and k141_18_22 and k141_47_127 and k141_49_57)

2. B-ketoacyl synthetase (octadecanoate), EC 2.3.1.41
   Acetyl-CoA + 23 H+ + 8 Malonyl CoA + 16 NADPH -> 8 CO2 + 9 CoA + 7 H2O + 16 NADP+ + Octadecanoate (n-C18:0)  (cytosol)
   Genes: (k141_14_497 and k141_18_22 and k141_47_127 and k141_49_57) or (k141_14_497 and k141_18_22 and k141_36_213 and k141_47_127 and k141_49_57)

3. B-ketoacyl synthetase (n-C18:1)
   Acetyl-CoA + 22 H+ + 8 Malonyl CoA + 15 NADPH -> 8 CO2 + 9 CoA + 7 H2O + 15 NADP+ + Octadecenoate (n-C18:1)  (cytosol)
   Genes: (k141_14_497 and k141_18_22 and k141_47_127 and k141_49_57) or (k141_14_497 and k141_18_22 and k141_36_213 and k141_47_127 and k141_49_57)

4. B-ketoacyl synthetase (n-C16:1)
   Acetyl-CoA + 19 H+ + 7 Malonyl CoA + 13 NADPH -> 7 CO2 + 8 CoA + 6 H2O + Hexadecenoate (n-C16:1) + 13 NADP+  (cytosol)
   Genes: (k141_14_497 and k141_18_22 and k141_47_127 and k141_49_57) or (k141_14_497 and k141_18_22 and k141_36_213 and k141_47_127 and k141_49_57)